TCA Cycle in Nocardia farcinica IFM 10152
Subsystem of Nocardia farcinica IFM 10152 SEED model (ModelSEED/ProjectNotebooks), a genome-scale metabolic model of Nocardia farcinica IFM 10152. It holds 16 reactions and 22 genes.

- NAD + L-Malate ⇌ NADH + Oxaloacetate + H+ in the cytosol. (S)-malate:NAD+ oxidoreductase (EC 1.1.1.37), encoded by peg.3572.
- H2O + Acetyl-CoA + Oxaloacetate → CoA + H+ + Citrate in the cytosol. Citrate oxaloacetate-lyase ((pro-3S)-CH2COO- -> acetyl-CoA) (EC 2.3.3.1), encoded by peg.709 and peg.711.
- Citrate ⇌ Isocitrate in the cytosol. citrate hydro-lyase (EC 4.2.1.3), encoded by peg.3402.
- NADP + Isocitrate ⇌ NADPH + H+ + Oxalosuccinate in the cytosol. Isocitrate:NADP+ oxidoreductase (decarboxylating) (EC 1.1.1.42), encoded by peg.961.
- H+ + Oxalosuccinate → CO2 + 2-Oxoglutarate in the cytosol. Oxalosuccinate:NADP+ oxidoreductase (decarboxylating) (EC 1.1.1.42), encoded by peg.961.
- CO2 + H+ + Succinyl-CoA + Reducedferredoxin ⇌ CoA + 2-Oxoglutarate + Oxidizedferredoxin in the cytosol. 2-oxoglutarate synthase (rev) (EC 1.2.7.3), encoded by peg.3570 and peg.3571.
- 2-Oxoglutarate + TPP + H+ → CO2 + 3-Carboxy-1-hydroxypropyl-ThPP in the cytosol. 2-Oxoglutarate:Thiamin diphosphate 2-oxidoreductase(decarboxylating (EC 1.2.4.2), encoded by peg.4514.
- Lipoamide + 3-Carboxy-1-hydroxypropyl-ThPP ⇌ TPP + S-Succinyldihydrolipoamide in the cytosol. 3-Carboxy-1-hydroxypropyl-ThPP:lipoamde (EC 1.2.4.2), encoded by peg.4514.
- Succinyl-CoA + Dihydrolipoamide ⇌ CoA + S-Succinyldihydrolipoamide in the cytosol. succinyl-CoA:enzyme N6-(dihydrolipoyl)lysine S-succinyltransferase (EC 2.3.1.61), encoded by peg.4514.
- Isocitrate ⇌ H2O + cis-Aconitate in the cytosol. isocitrate hydro-lyase (EC 4.2.1.3), encoded by peg.3402.
- Citrate ⇌ H2O + cis-Aconitate in the cytosol. citrate hydro-lyase (EC 4.2.1.3), encoded by peg.3402.
- FAD + L-Malate ⇌ Oxaloacetate + FADH2 in the cytosol. (S)-Malate:(acceptor) oxidoreductase (EC 1.1.99.16), encoded by peg.3943.
- L-Malate ⇌ H2O + Fumarate in the cytosol. (S)-Malate hydro-lyase (EC 4.2.1.2), encoded by (peg.3139) or (peg.4614).
- FAD + Succinate ⇌ Fumarate + FADH2 in the cytosol. Succinate:(acceptor) oxidoreductase (EC 1.3.99.1), encoded by (peg.2238) or (peg.5383 and peg.5384) or (peg.985 and peg.986 and peg.987).
- ATP + CoA + Succinate ⇌ ADP + Phosphate + Succinyl-CoA in the cytosol. Succinate:CoA ligase (ADP-forming) (EC 6.2.1.5), encoded by peg.4797 and peg.4798.
- NAD + Dihydrolipoamide ⇌ NADH + H+ + Lipoamide in the cytosol. Dihydrolipoamide:NAD+ oxidoreductase (EC 1.8.1.4), encoded by (peg.1004) or (peg.4821) or (peg.5061).